One subsystem of miBC2022_Adlercreutzia_murintestinalis_DSM112345-draft (thh32/MiMiC2), a genome-scale metabolic model of an organism or community that the file does not name: 9 reactions and 7 genes.

1. L-Glutamine amidohydrolase, EC 6.3.5.5, 2.7.2.9
   H2O + L-Glutamine -> L-Glutamate + NH3  (cytosol)
   Genes: (NODE_6_length_107690_cov_14.744919_6382_3176 and NODE_6_length_107690_cov_14.744919_7663_6455) or NODE_23_length_30462_cov_14.900444_24359_22587
   KEGG R00256; MetaNetX MNXR100030

2. hydrogen-carbonate:L-glutamine amido-ligase (ADP-forming, carbamate-phosphorylating), EC 6.3.5.5, 2.7.2.9
   H2O + 2 ATP + L-Glutamine + H2CO3 -> 2 H+ + 2 ADP + Phosphate + L-Glutamate + Carbamoylphosphate  (cytosol)
   Genes: NODE_6_length_107690_cov_14.744919_6382_3176 and NODE_6_length_107690_cov_14.744919_7663_6455
   KEGG R00575; MetaNetX MNXR96485

3. Carbamoyl-phosphate:L-aspartate carbamoyltransferase, EC 2.1.3.2
   L-Aspartate + Carbamoylphosphate <-> H+ + Phosphate + N-Carbamoyl-L-aspartate  (cytosol)
   Genes: NODE_6_length_107690_cov_14.744919_9918_9025
   KEGG R01397; MetaNetX MNXR96080

4. (S)-Dihydroorotate amidohydrolase, EC 3.5.2.3
   H2O + S-Dihydroorotate <-> H+ + N-Carbamoyl-L-aspartate  (cytosol)
   Genes: NODE_6_length_107690_cov_14.744919_9005_7749
   KEGG R01993; MetaNetX MNXR97428

5. rxn07456, EC 6.3.5.5, 2.7.2.9
   2 ATP + NH3 + H2CO3 -> 2 H+ + 2 ADP + Phosphate + Carbamoylphosphate  (cytosol)
   Genes: NODE_6_length_107690_cov_14.744919_6382_3176 and NODE_6_length_107690_cov_14.744919_7663_6455
   KEGG R07641; MetaNetX MNXR96486

6. (S)-dihydroorotate:quinone oxidoreductase, EC 1.3.98.1, 1.3.3.1
   S-Dihydroorotate + Ubiquinone-8 -> Orotate + Ubiquinol-8  (cytosol)
   Genes: NODE_6_length_107690_cov_14.744919_2362_1463

7. Orotidine-5'-phosphate:diphosphate phospho-alpha-D-ribosyl-transferase, EC 2.4.2.10
   PRPP + Orotate -> H+ + PPi + Orotidylic acid  (cytosol)
   Genes: NODE_3_length_125687_cov_15.087445_4958_5635
   KEGG R01870; MetaNetX MNXR102231

8. orotidine-5'-phosphate carboxy-lyase (UMP-forming), EC 4.1.1.23
   H+ + Orotidylic acid -> CO2 + UMP  (cytosol)
   KEGG R00965; MetaNetX MNXR102190

9. 5-fluorouridine monophosphate:diphosphate phospho-alpha-D-ribosyl-transferase, EC 2.4.2.10
   PRPP + 5-FU -> PPi + 5-Fluorouridine monophosphate  (cytosol)
   Genes: NODE_3_length_125687_cov_15.087445_4958_5635
   KEGG R08231; MetaNetX MNXR95071

Subsystem: UMP biosynthesis I